1232659.5 (emmamglass/PATHGENN): Cysteine and methionine metabolism
Organism: Haemophilus influenzae 2019
24 reactions and 25 genes.
The model file names no subsystems; reactions are grouped by the subsystem or pathway that their identifiers have in BiGG, VMH, KEGG or MetaCyc, so a group may be only a fragment of its pathway.
The model names genes by KEGG entries, such as hia:H733_0008. These are probably homologs, not this organism's own genes.

- L-Cystine + H2O ⇌ Thiocysteine + NH3 + Pyruvate in the cytosol. L-Cystine L-Cysteine-Lyase (Deaminating) (EC 4.4.1.1, 4.4.1.8), encoded by hia:H733_0008.
- Sulfite + Mercaptopyruvate ⇌ Pyruvate + H2S2O3 in the cytosol. 3-Mercaptopyruvate:cyanide sulfurtransferase (EC 2.8.1.2), encoded by frf:LO80_06760.
- Acetyl-CoA + L-Serine ⇌ O-Acetyl-L-serine + CoA in the cytosol. Serine Acetyltransferase (EC 2.3.1.30), encoded by hik:HifGL_001610.
- H2S + O-Acetyl-L-serine → Acetate + L-Cysteine in the cytosol. Cysteine Synthase (EC 2.5.1.47, 2.5.1.65), encoded by hit:NTHI1269 or thap:FNC98_15825 or pfla:Pflav_073950.
- H2O + L-Cysteine → H2S + NH3 + Pyruvate + H+ in the cytosol. L-Cysteine Hydrogen-Sulfide-Lyase (Deaminating; Pyruvate-Forming) (EC 4.1.99.1, 4.4.1.1, 4.4.1.28), encoded by hia:H733_0008.
- Mercaptopyruvate + L-Glutamate ⇌ 2-Oxoglutarate + L-Cysteine in the cytosol. CGT (EC 2.6.1.1, 2.6.1.3), encoded by hik:HifGL_001288.
- L-Cysteate + 2-Oxoglutarate ⇌ 3-Sulfopyruvate + L-Glutamate in the cytosol. L-Cysteate:2-oxoglutarate aminotransferase (EC 2.6.1.1), encoded by hik:HifGL_001288.
- 3-Sulfinoalanine + 2-Oxoglutarate ⇌ 3-Sulfinopyruvate + L-Glutamate in the cytosol. 3-Sulfino-L-Alanine:2-Oxoglutarate Aminotransferase (EC 2.6.1.1), encoded by hik:HifGL_001288.
- (2R)-3-Sulfolactate + NAD ⇌ NADH + H+ + 3-Sulfopyruvate in the cytosol. (R)-2-hydroxyacid:NAD+ oxidoreductase (EC 1.1.1.272, 1.1.1.337), encoded by hip:CGSHiEE_05985.
- L-Cysteine + O-Acetyl-L-homoserine → Acetate + H+ + Cystathionine in the cytosol. O-Acetyl-L-Homoserine Succinate-Lyase (Adding Cysteine) (EC 2.5.1.48), encoded by hia:H733_0649.
- L-Cysteine + O-Succinyl-L-homoserine → Succinate + H+ + (2R)-2-azaniumyl-4-{[(2R)-2-azaniumyl-2-carboxylatoethyl]sulfanyl}butanoate in the cytosol. O-Succinylhomoserine (Thiol)-Lyase (EC 2.5.1.48, 4.2.99.9), encoded by hia:H733_0649.
- (2R)-2-azaniumyl-4-{[(2R)-2-azaniumyl-2-carboxylatoethyl]sulfanyl}butanoate + H2O → NH3 + Pyruvate + Homocysteine in the cytosol. Beta-cystathionase (EC 4.4.1.8), encoded by hia:H733_0008.
- Homocysteine + 5-Methyltetrahydropteroyltri-L-glutamate → L-Methionine + Tetrahydropteroyltri-L-glutamate in the cytosol. 5-Methyltetrahydropteroyltriglutamate---Homocysteine S-Methyltransferase (EC 2.1.1.14), encoded by hay:C3V42_01665 or hiw:NTHI477_00037.
- H2O + ATP + L-Methionine → Phosphate + PPi + S-Adenosyl-L-methionine + H+ in the cytosol. Methionine Adenosyltransferase (EC 2.5.1.6), encoded by hip:CGSHiEE_06180.
- S-Adenosyl-L-methionine + DNA cytosine ⇌ S-Adenosyl-homocysteine + DNA 5-methylcytosine + H+ in the cytosol. DNA (cytosine-5-)-methyltransferase (EC 2.1.1.37), encoded by hiq:CGSHiGG_05020 or plh:VT85_23895 or hit:NTHI1487 or mani:DP067_03585 or haeg:NCTC8502_01553 or echg:FY206_05140.
- H2O + S-Adenosyl-homocysteine ⇌ S-Ribosylhomocysteine + Adenine in the cytosol. S-Adenosyl-L-homocysteine homocysteinylribohydrolase (EC 3.2.2.9), encoded by hix:NTHI723_00431.
- 5-Methylthioadenosine + H2O ⇌ 5-Methylthio-D-ribose + Adenine in the cytosol. 5'-methylthioadenosine nucleosidase (EC 3.2.2.16, 3.2.2.9), encoded by hix:NTHI723_00431.
- S-Ribosylhomocysteine → N-(3-Oxododecanoyl)homoserine lactone + Homocysteine in the cytosol. S-(5-deoxy-D-ribos-5-yl)-L-homocysteine homocysteine-lyase[(4S)-4,5-dihydroxypentan-2,3-dione-forming] (EC 4.4.1.21), encoded by hiu:HIB_06200.
- Homocysteine + 5-Methyltetrahydrofolate ⇌ L-Methionine + Tetrahydrofolate in the cytosol. 5-Methyltetrahydrofolate:L-homocysteine S-methyltransferase (EC 2.1.1.13), encoded by daa:AKL17_2636 or hix:NTHI723_00595.
- H2O + L-Methionine → MTTL + NH3 + 2-Oxobutyrate in the cytosol. L-Methionine methanethiol-lyase (deaminating) (EC 4.4.1.11), encoded by cbi:CLJ_B0032.
- Succinyl-CoA + L-Homoserine → O-Succinyl-L-homoserine + CoA in the cytosol. Homoserine O-Succinyltransferase (EC 2.3.1.46), encoded by hiz:R2866_0850.
- H2O + O-Succinyl-L-homoserine → NH3 + Succinate + H+ + 2-Oxobutyrate in the cytosol. METBALT-RXN (EC 2.5.1.48, 4.3.1.-), encoded by hia:H733_0649.
- Acetyl-CoA + L-Homoserine → O-Acetyl-L-homoserine + CoA in the cytosol. Acetyl-CoA:L-homoserine O-acetyltransferase (EC 2.3.1.31), encoded by hiz:R2866_0850.
- L-Serine ⇌ Dehydroalanine + H2O in the cytosol. L-Serine hydro-lyase (deaminating) (EC 4.3.1.17), encoded by hie:R2846_0293.

Genes: hiq:CGSHiGG_05020, plh:VT85_23895, hit:NTHI1487, mani:DP067_03585, haeg:NCTC8502_01553, echg:FY206_05140, hay:C3V42_01665, hiw:NTHI477_00037, hip:CGSHiEE_06180, daa:AKL17_2636, hix:NTHI723_00595, hia:H733_0008, hiu:HIB_06200, hik:HifGL_001288, hik:HifGL_001610, hit:NTHI1269, thap:FNC98_15825, pfla:Pflav_073950, hix:NTHI723_00431, hiz:R2866_0850, hia:H733_0649, cbi:CLJ_B0032, hie:R2846_0293, hip:CGSHiEE_05985, frf:LO80_06760